One subsystem of filtered-Reactions.tbl (DriesClose/Validation-PaRMMoSaHN), a genome-scale metabolic model of an organism or community that the file does not name: 4 reactions and 2 genes.

reaction | equation | compartment | EC | gene rule | PMID
Isopentenyl-diphosphate delta3-delta2-isomerase | Isopentenyldiphosphate <=> DMAPP | cytosol | 5.3.3.2 | EABAIN_02240 | -
Dimethylallyl-diphosphate:isopentenyl-diphosphate | Isopentenyldiphosphate + DMAPP <=> PPi + H+ + Geranyldiphosphate | cytosol | 2.5.1.1 | EABAIN_04610 | -
Geranyl-diphosphate:isopentenyl-diphosphate geranyltrans-transferase | Isopentenyldiphosphate + Geranyldiphosphate => PPi + H+ + Farnesyldiphosphate | cytosol | 2.5.1.10 | EABAIN_04610 | -
Isopentenyl phosphate isomerase | Isopentenyl phosphate <=> DMAP | cytosol | 5.3.3.2 | EABAIN_02240 | -

Subsystem: all-trans-farnesol biosynthesis